Nicotinate and nicotinamide metabolism - Corynebacterium glutamicum R
KEGG pathway cgt00760
Organism: Corynebacterium glutamicum R (Prokaryotes > Bacteria > Actinomycetota > Corynebacterium)
Genes are placed on KEGG's reference pathway by orthology. The organism may not use every step.
Class: Metabolism > Metabolism of cofactors and vitamins

NAD biosynthesis, aspartate => quinolinate => NAD (module M00115, complete in this genome)
Step 1: L-Aspartate => Iminoaspartate. L-Aspartate + NAD+ <=> Iminoaspartate + NADH + H+ (R07410, EC 1.4.1.21). Catalysed by aspartate dehydrogenase: cgR_1126. Alternatively: L-Aspartate + NADP+ <=> Iminoaspartate + NADPH + H+ (R07407, EC 1.4.1.21). Catalysed by aspartate dehydrogenase: cgR_1126.
Step 2: Iminoaspartate => Quinolinate. Quinolinate + 2 H2O + Orthophosphate <=> Iminoaspartate + Glycerone phosphate (R04292, EC 2.5.1.72). Catalysed by quinolinate synthase: cgR_1152.
Step 3: Quinolinate => Nicotinate D-ribonucleotide. Nicotinate D-ribonucleotide + Diphosphate + CO2 <=> Quinolinate + 5-Phospho-alpha-D-ribose 1-diphosphate (R03348, EC 2.4.2.19). Catalysed by nicotinate-nucleotide pyrophosphorylase (carboxylating): cgR_1151.
Step 4: Nicotinate D-ribonucleotide <=> Deamino-NAD+. ATP + Nicotinate D-ribonucleotide <=> Diphosphate + Deamino-NAD+ (R03005, EC 2.7.7.18). Catalysed by nicotinate-nucleotide adenylyltransferase: cgR_2235.
Step 5: Deamino-NAD+ => NAD+. ATP + Deamino-NAD+ + Ammonia <=> AMP + Diphosphate + NAD+ (R00189, EC 6.3.1.5). Catalysed by NAD+ synthase: cgR_2441.

Further reactions
* Succinate semialdehyde => Succinate. Succinate semialdehyde + NAD+ + H2O <=> Succinate + NADH + H+ (R00713, EC 1.2.1.16). Catalysed by succinate-semialdehyde dehydrogenase / glutarate-semialdehyde dehydrogenase: cgR_0068, cgR_0583, cgR_2615.
* Succinate semialdehyde => Succinate. Succinate semialdehyde + NADP+ + H2O <=> Succinate + NADPH + H+ (R00714, EC 1.2.1.16, 1.2.1.79). Catalysed by succinate-semialdehyde dehydrogenase / glutarate-semialdehyde dehydrogenase: cgR_0068, cgR_0583, cgR_2615.
* Nicotinate D-ribonucleotide <=> Nicotinate. Nicotinate D-ribonucleotide + Diphosphate + ADP + Orthophosphate <=> Nicotinate + 5-Phospho-alpha-D-ribose 1-diphosphate + ATP + H2O + H+ (R01724, EC 6.3.4.21). Catalysed by nicotinate phosphoribosyltransferase: cgR_2425.
* Nicotinate D-ribonucleotide => Nicotinate D-ribonucleoside. Nicotinate D-ribonucleotide + H2O <=> Nicotinate D-ribonucleoside + Orthophosphate (R03346, EC 3.1.3.5). Catalysed by 5'-nucleotidase: cgR_0412, cgR_0026; 5'-nucleotidase: cgR_2128.
* Deamino-NAD+ => Nicotinate D-ribonucleotide. Deamino-NAD+ + H2O <=> AMP + Nicotinate D-ribonucleotide (R03004, EC 3.6.1.22). Catalysed by NAD+ diphosphatase: cgR_0887.
* Nicotinamide => Nicotinate. Nicotinamide + H2O <=> Nicotinate + Ammonia (R01268, EC 3.5.1.19). Catalysed by nicotinamidase/pyrazinamidase: cgR_2400.
* NAD+ => Nicotinamide D-ribonucleotide. NAD+ + H2O <=> AMP + Nicotinamide D-ribonucleotide (R00103, EC 3.6.1.22). Catalysed by NAD+ diphosphatase: cgR_0887.
* Nicotinamide D-ribonucleotide <=> NAD+. ATP + Nicotinamide D-ribonucleotide <=> Diphosphate + NAD+ (R00137, EC 2.7.7.18). Catalysed by nicotinate-nucleotide adenylyltransferase: cgR_2235.
* NAD+ => NADP+. ATP + NAD+ <=> ADP + NADP+ (R00104, EC 2.7.1.23). Catalysed by NAD+ kinase: cgR_1474.
* NAD+ => Nicotinamide. NAD+ + Histone N6-acetyl-L-lysine + H2O <=> Nicotinamide + Histone-L-lysine + O-Acetyl-ADP-ribose + H+ (R10633, EC 2.3.1.286). Catalysed by NAD-dependent protein deacetylase/lipoamidase: cgR_0759.
* NAD+ => Nicotinamide. NAD+ + Protein N6-acetyl-L-lysine + H2O <=> Nicotinamide + Protein lysine + O-Acetyl-ADP-ribose + H+ (R10634, EC 2.3.1.286). Catalysed by NAD-dependent protein deacetylase/lipoamidase: cgR_0759.
* Nicotinamide D-ribonucleotide => Nicotinate D-ribonucleotide. Nicotinamide D-ribonucleotide + H2O <=> Nicotinate D-ribonucleotide + Ammonia (R02322, EC 3.5.1.42). Catalysed by nicotinamide-nucleotide amidase: cgR_1793.
* Nicotinamide D-ribonucleotide => Nicotinamide-beta-riboside. Nicotinamide D-ribonucleotide + H2O <=> Nicotinamide-beta-riboside + Orthophosphate (R02323, EC 3.1.3.5). Catalysed by 5'-nucleotidase: cgR_0412, cgR_0026; 5'-nucleotidase: cgR_2128.

Modules complete in this genome
* NAD biosynthesis, aspartate => quinolinate => NAD (M00115)
